Lipopolysaccharide Biosynthesis / Recycling in an organism or community that the file does not name
Subsystem of E. coli iJR904 (bioasp/meneco-pp), a genome-scale metabolic model of an organism or community that the file does not name. It holds 38 reactions.
The model file names no subsystems; reactions are grouped by the subsystem or pathway that their identifiers have in BiGG, VMH, KEGG or MetaCyc, so a group may be only a fragment of its pathway.

1. ADP-D-glycero-D-manno-heptose epimerase, EC 5.1.3.20
   adphep-DD → adphep-LD  (cytosol)

2. Heptosyltransferase II (LPS core synthesis), EC 2
   adphep-LD + Heptosyl-kdo2-lipidA → ADP C10H12N5O10P2 + H+ + Heptosyl-heptosyl-kdo2-lipidA  (cytosol)

3. LPS heptose kinase I (LPS core synthesis)
   ATP C10H12N5O13P3 + Heptosyl-heptosyl-kdo2-lipidA → ADP C10H12N5O10P2 + H+ + Phospho-heptosyl-heptosyl-kdo2-lipidA  (cytosol)

4. Heptosyltransferase III (LPS core synthesis)
   adphep-LD + Phospho-heptosyl-heptosyl-kdo2-lipidA → ADP C10H12N5O10P2 + H+ + Heptosyl-phospho-heptosyl-heptosyl-kdo2-lipidA  (cytosol)

5. LPS heptose kinase II (LPS core synthesis)
   ATP C10H12N5O13P3 + Heptosyl-phospho-heptosyl-heptosyl-kdo2-lipidA → ADP C10H12N5O10P2 + Phospho-heptosyl-phospho-heptosyl-heptosyl-kdo2-lipidA + H+  (cytosol)

6. 3-deoxy-D-manno-octulosonic acid transferase III (LPS core biosynthesis)
   CMP-3-deoxy-D-manno-octulosonate + Phospho-heptosyl-phospho-heptosyl-heptosyl-kdo2-lipidA → H+ + Kdo-phospho-heptosyl-phospho-heptosyl-heptosyl-kdo2-lipidA + CMP C9H12N3O8P  (cytosol)

7. Rhamnosyltransferase I (LPS core biosynthesis)
   DTDP-L-rhamnose + Kdo-phospho-heptosyl-phospho-heptosyl-heptosyl-kdo2-lipidA → H+ + Inner core oligosaccharide lipid A (E coli) + DTDP C10H13N2O11P2  (cytosol)

8. Glucosyltransferase I (LPS core synthesis)
   Inner core oligosaccharide lipid A (E coli) + UDPglucose → H+ + UDP C9H11N2O12P2 + Glucosyl-inner core oligosaccharide lipid A  (cytosol)

9. Galactosyltransferase I (LPS core synthesis)
   Glucosyl-inner core oligosaccharide lipid A + UDPglucose → H+ + Galactosyl-glucosyl-inner core oligosaccharide lipid A + UDP C9H11N2O12P2  (cytosol)

10. Heptosyltransferase IV (LPS core synthesis), EC 2.4.1.56
   adphep-LD + Glucosyl-glucosyl-galactosyl-glucosyl-inner core oligosaccharide lipid A → ADP C10H12N5O10P2 + H+ + Core oligosaccharide lipid A  (cytosol)

11. Core oligosaccharide lipid A transport via vector (periplasm to extracellular)
   Core oligosaccharide lipid A [periplasm] → Core oligosaccharide lipid A [extraorganism]

12. Core oligosaccharide lipid A:hexadecanoate transferase (n-C16:0) (extracellular membrane)
   Core oligosaccharide lipid A + H+ + Hexadecanoate (n-C16:0) → Hepta-acylated core oligosaccharide lipid A (E. coli) + H2O  (extraorganism)

13. Enterobacterial common antigen transferase (flippase, cytoplasm to periplasm)
   Undecaprenyl-diphospho N-acetylglucosamine-N-acetylmannosaminuronate-N-acetamido-4,6-dideoxy-D-galactose [cytosol] → Undecaprenyl-diphospho N-acetylglucosamine-N-acetylmannosaminuronate-N-acetamido-4,6-dideoxy-D-galactose [periplasm]

14. Enterobacterial common antigen polymerase (periplasm)
   (enterobacterial common antigen)x3 undecaprenyl-diphosphate + Undecaprenyl-diphospho N-acetylglucosamine-N-acetylmannosaminuronate-N-acetamido-4,6-dideoxy-D-galactose → (enterobacterial common antigen)x4 undecaprenyl-diphosphate + Undecaprenyl diphosphate + H+  (periplasm)

15. Enterobacterial common antigen (x4) O-antigen ligase (periplasm)
   Core oligosaccharide lipid A + (enterobacterial common antigen)x4 undecaprenyl-diphosphate → (enterobacterial common antigen)x4 core oligosaccharide lipid A + Undecaprenyl diphosphate + H+  (periplasm)

16. 3-deoxy-manno-octulosonate cytidylyltransferase, EC 2.7.7.38
   CTP C9H12N3O14P3 + 3-Deoxy-D-manno-2-octulosonate → CMP-3-deoxy-D-manno-octulosonate + Diphosphate  (cytosol)

17. 3-deoxy-D-manno-octulosonic acid transferase, EC 2.4.99.12
   CMP-3-deoxy-D-manno-octulosonate + 2,3,2'3'-Tetrakis(beta-hydroxymyristoyl)-D-glucosaminyl-1,6-beta-D-glucosamine 1,4'-bisphosphate → H+ + KDO-lipid IV(A) + CMP C9H12N3O8P  (cytosol)

18. 3-deoxy-D-manno-octulosonic acid transferase, EC 2.4.99.13
   CMP-3-deoxy-D-manno-octulosonate + KDO-lipid IV(A) → H+ + KDO(2)-lipid IV(A) + CMP C9H12N3O8P  (cytosol)

19. Endotoxin Synthesis (palmitoleoyl ACP)
   Cis-hexadec-9-enoyl-[acyl-carrier protein] (n-C16:1) + KDO(2)-lipid IV(A) → ACP + KDO(2)-lipid IV(A) with palmitoleoyl  (cytosol)

20. UDP-N-acetylglucosamine acyltransferase, EC 2.3.1.129
   (R)-3-Hydroxytetradecanoyl-[acyl-carrier protein] + UDP-N-acetyl-D-glucosamine ⇌ UDP-3-O-(3-hydroxytetradecanoyl)-N-acetylglucosamine + ACP  (cytosol)

21. Endotoxin Synthesis (myristoyl transferase)
   KDO(2)-lipid IV(A) with palmitoleoyl + Myristoyl-ACP (n-C14:0ACP) → Cold adapted KDO(2)-lipid (A) + ACP  (cytosol)

22. Lipid (cold) A transport via ABC system (periplasm)
   ATP C10H12N5O13P3 [cytosol] + H2O [cytosol] + Cold adapted KDO(2)-lipid (A) [cytosol] → ADP C10H12N5O10P2 [cytosol] + H+ [cytosol] + Cold adapted KDO(2)-lipid (A) [periplasm] + Phosphate [cytosol]

23. Lipid A:hexadecanoate transferase (n-C16:0) (extracellular membrane)
   H+ + Hexadecanoate (n-C16:0) + KDO(2)-lipid (A) → Hepta-acylated KDO(2)-lipid (A) + H2O  (extraorganism)

24. O16 antigen polymerase (periplasm)
   2 O16 antigen undecaprenyl diphosphate → (O16 antigen)x2 undecaprenyl diphosphate + Undecaprenyl diphosphate + H+  (periplasm)

25. O16 antigen polymerase (periplasm)
   (O16 antigen)x3 undecaprenyl diphosphate + O16 antigen undecaprenyl diphosphate → Undecaprenyl diphosphate + (O16 antigen)x4 undecaprenyl diphosphate + H+  (periplasm)

26. O16 anitgen (x4) ligase (periplasm)
   Core oligosaccharide lipid A + (O16 antigen)x4 undecaprenyl diphosphate → Undecaprenyl diphosphate + (O16 antigen)x4 core oligosaccharide lipid A + H+  (periplasm)

27. Glucosyltransferase I (LPS O16 antigen biosynthesis)
   O-acetyl-rhamanosyl-N-acetylglucosamyl-undecaprenyl diphosphate + UDPglucose → H+ + Glucosyl-O-acetyl-rhamanosyl-N-acetylglucosamyl-undecaprenyl diphosphate + UDP C9H11N2O12P2  (cytosol)

28. Galactofuranosyltransferase (LPS O16 antigen biosynthesis)
   Glucosyl-O-acetyl-rhamanosyl-N-acetylglucosamyl-undecaprenyl diphosphate + UDP-D-galacto-1,4-furanose → H+ + Galactofuranosyl-glucosyl-O-acetyl-rhamanosyl-N-acetylglucosamyl-undecaprenyl diphosphate + UDP C9H11N2O12P2  (cytosol)

29. Phosphoethanolamine transferase (c-C16:1)
   KDO(2)-lipid (A) + Phosphatidylethanolamine (dioctadec-11-enoyl, n-C18:1) → Phosphoethanolamine KDO(2)-lipid (A) + 1,2-Diacyl-sn-glycerol (dioctadec-11-enoyl, n-C18:1)  (periplasm)

30. Sedoheptulose 7-phosphate isomerase, EC 5.3.1.28
   Sedoheptulose 7-phosphate → D-Glycero-D-manno-heptose 7-phosphate  (cytosol)

31. D-glycero-D-manno-heptose 7-phosphate kinase
   ATP C10H12N5O13P3 + D-Glycero-D-manno-heptose 7-phosphate → ADP C10H12N5O10P2 + H+ + D-Glycero-D-manno-heptose 1,7-bisphosphate  (cytosol)

32. UDP-3-O-(3-hydroxymyristoyl)glucosamine acyltransferase, EC 2.3.1.191
   (R)-3-Hydroxytetradecanoyl-[acyl-carrier protein] + UDP-3-O-(3-hydroxytetradecanoyl)-D-glucosamine → H+ + UDP-2,3-bis(3-hydroxytetradecanoyl)glucosamine + ACP  (cytosol)

33. Lipid A disaccaride synthase, EC 2.4.1.182
   2,3-Bis(3-hydroxytetradecanoyl)-beta-D-glucosaminyl 1-phosphate + UDP-2,3-bis(3-hydroxytetradecanoyl)glucosamine → H+ + Lipid A Disaccharide + UDP C9H11N2O12P2  (cytosol)

34. Tetraacyldisaccharide 4'kinase, EC 2.7.1.130
   ATP C10H12N5O13P3 + Lipid A Disaccharide → ADP C10H12N5O10P2 + 2,3,2'3'-Tetrakis(beta-hydroxymyristoyl)-D-glucosaminyl-1,6-beta-D-glucosamine 1,4'-bisphosphate + H+  (cytosol)

35. UDP-sugar hydrolase, EC 3.6.1.54
   H2O + UDP-2,3-bis(3-hydroxytetradecanoyl)glucosamine → 2,3-Bis(3-hydroxytetradecanoyl)-beta-D-glucosaminyl 1-phosphate + 2 H+ + UMP C9H11N2O9P  (cytosol)

36. UDP-L-Ara4N formyltransferase, EC 2.1.2.13
   10-Formyltetrahydrofolate + Uridine 5''-diphospho-{beta}-4-deoxy-4-amino-L-arabinose → H+ + Uridine 5''-diphospho-{beta}-4-deoxy-4-formamido-L-arabinose + 5,6,7,8-Tetrahydrofolate  (cytosol)

37. Undecaprenyl phosphate-L-Ara4FN transferase
   Undecaprenyl phosphate + Uridine 5''-diphospho-{beta}-4-deoxy-4-formamido-L-arabinose → Undecaprenyl phosphate-4-amino-4-formyl-L-arabinose + UDP C9H11N2O12P2  (cytosol)

38. Undecaprenyl phosphate-L-Ara4FN formylase
   H2O + Undecaprenyl phosphate-4-amino-4-formyl-L-arabinose → Undecaprenyl phosphate-4-amino-4-deoxy-L-arabinose + Formate  (cytosol)